blankName (QuantitativeBiology/ai-hackathon-humangem): Heme degradation
Organism: Homo sapiens
3 reactions and 3 genes.

- 5 H+ + heme + 3 NADPH + 3 O2 => biliverdin + CO + Fe2+ + 3 H2O + 3 NADP+ in the cytosol. Heme Oxygenase 1 (EC 1.14.99.3), encoded by HMOX1 or HMOX2. PMID 16356137.
- bilirubin-monoglucuronoside + UDP-glucuronate => bilirubin-bisglucuronoside + UDP in the endoplasmic reticulum. Bilirubin Di-Glucuronide Production, encoded by UGT1A8. PMID 6806320, 19880533.
- bilirubin + UDP-glucuronate <=> bilirubin-monoglucuronoside + UDP in the cytosol. UDP-Glucuronosyltransferase 1-10 Precursor, Cytosol, no gene assigned. PMID 21749716.

Genes: HMOX1, HMOX2, UGT1A8